Nostoc_sp__PCC_7107_net_KBase_model (jackmeersman/ComputationalBiologyResearch): Streptomycin biosynthesis
Organism: Nostoc sp. PCC 7107
6 reactions and 8 genes.
The model file names no subsystems; reactions are grouped by the subsystem or pathway that their identifiers have in BiGG, VMH, KEGG or MetaCyc, so a group may be only a fragment of its pathway.

reaction | equation | compartment | EC | gene rule | PMID
dTTP:alpha-D-glucose-1-phosphate thymidylyltransferase | Glucose-1-phosphate + TTP <-> PPi + dTDPglucose | cytosol_0 | 2.7.7.24 | kb|g.26316.CDS.5246 | -
dTDPglucose 4,6-hydro-lyase | dTDPglucose -> H2O + dTDP-4-oxo-6-deoxy-D-glucose | cytosol_0 | 4.2.1.46 | kb|g.26316.CDS.2752 or kb|g.26316.CDS.5355 | -
dTDP-4-dehydro-6-deoxy-D-glucose 3,5-epimerase | dTDP-4-oxo-6-deoxy-D-glucose <-> dTDP-4-oxo-L-rhamnose | cytosol_0 | 5.1.3.13 | kb|g.26316.CDS.1607 | -
dTDP-6-deoxy-L-mannose:NADP+ 4-oxidoreductase | NADP + dTDP-rhamnose <-> NADPH + H+ + dTDP-4-oxo-L-rhamnose | cytosol_0 | 1.1.1.133 | ((kb|g.26316.CDS.269)) or ((kb|g.26316.CDS.269)) | -
1D myo Inositol 3 phosphate phosphohydrolase | H2O + Inositol 3-phosphate -> Phosphate + L-Inositol | cytosol_0 | 3.1.3.25 | kb|g.26316.CDS.5627 | -
ATP:D-glucose 6-phosphotransferase | ATP + D-Glucose <-> ADP + H+ + D-glucose-6-phosphate | cytosol_0 | 2.7.1.1, 2.7.1.2 | kb|g.26316.CDS.1322 or kb|g.26316.CDS.571 | -

Genes: kb|g.26316.CDS.1607, kb|g.26316.CDS.2752, kb|g.26316.CDS.5355, kb|g.26316.CDS.5246, kb|g.26316.CDS.5627, kb|g.26316.CDS.1322, kb|g.26316.CDS.571, kb|g.26316.CDS.269